# De Novo Triacylglycerol Biosynthesis TG(i-24:0/i-24:0/18:0) (SMP0043299, PW044203)

Organism: Homo sapiens
Category: Metabolic

## Reactions
1. NADH + Dihydroxyacetone phosphate + Hydrogen Ion => NAD + Glycerol 3-phosphate; catalysed by Glycerol-3-phosphate dehydrogenase [NAD(+)], cytoplasmic (GPD1)
2. Isotetracosanoyl-CoA + Glycerol 3-phosphate => Coenzyme A + LPA(i-24:0/0:0); catalysed by Glycerol-3-phosphate acyltransferase 1, mitochondrial (GPAM)
3. Isotetracosanoyl-CoA + LPA(i-24:0/0:0) => Coenzyme A + PA(i-24:0/i-24:0); catalysed by 1-acyl-sn-glycerol-3-phosphate acyltransferase alpha (AGPAT1)
4. Water + PA(i-24:0/i-24:0) => Phosphate + DG(i-24:0/i-24:0/0:0); catalysed by Phosphatidate phosphatase LPIN1 (LPIN1)
5. Stearoyl-CoA + DG(i-24:0/i-24:0/0:0) => Coenzyme A + TG(i-24:0/i-24:0/18:0); catalysed by Diacylglycerol O-acyltransferase 1 (DGAT1)

## Linked pathways
Glycolysis via Dihydroxyacetone phosphate

## Proteins
Glycerol-3-phosphate acyltransferase 1, mitochondrial (GPAM, Q9HCL2); Glycerol-3-phosphate dehydrogenase [NAD(+)], cytoplasmic (GPD1, P21695); 1-acyl-sn-glycerol-3-phosphate acyltransferase alpha (AGPAT1, Q99943); Diacylglycerol O-acyltransferase 1 (DGAT1, O75907); Phosphatidate phosphatase LPIN1 (LPIN1, Q14693)

## Metabolites
Coenzyme A; DG(i-24:0/i-24:0/0:0); Dihydroxyacetone phosphate; Glycerol 3-phosphate; Hydrogen Ion; Isotetracosanoyl-CoA; LPA(i-24:0/0:0); NAD; NADH; PA(i-24:0/i-24:0); Phosphate; Stearoyl-CoA; TG(i-24:0/i-24:0/18:0); Water

## Description
A triglyceride (TG, triacylglycerol, TAG, or triacylglyceride) is an ester derived from glycerol and three fatty acids. Triglycerides are the main constituents of body fat in humans and other animals, as well as vegetable fat. They are also present in the blood to enable the bidirectional transference of adipose fat and blood glucose from the liver, and are a major component of human skin oils. (Wikipedia) De novo biosynthesis of triglycerides is also known as the phosphatidic acid pathway, and it is mainly associated with the liver and adipose tissue. All membrane-localized enzymes are coloured dark green in the image. First, dihydroxyacetone phosphate (or glycerone phosphate) from glycolysis is used by the cytosolic enzyme glycerol-3-phosphate dehydrogenase [NAD(+)] to synthesize sn-glycerol 3-phosphate. Second, the mitochondrial outer membrane enzyme glycerol-3-phosphate acyltransferase esterifies an acyl-group to the sn-1 position of sn-glycerol 3-phosphate to form 1-acyl-sn-glycerol 3-phosphate (lysophosphatidic acid or LPA). The next three steps are localized to the endoplasmic reticulum membrane. The enzyme 1-acyl-sn-glycerol-3-phosphate acyltransferase converts LPA into phosphatidic acid (1,2-diacyl-sn-glycerol 3-phosphate) by esterifying an acyl-group to the sn-2 position of the glycerol backbone. Next, magnesium-dependent phosphatidate phosphatase catalyzes the conversion of phosphatidic acid into diacylglycerol. Last, the enzyme diacylglycerol O-acyltransferase synthesizes triacylglycerol from diacylglycerol and a fatty acyl-CoA.

## References
PMID 18238778, PMID 21873652, PMID 16214399, PMID 8944226, PMID 24549054, PMID 7772607, PMID 14702039, PMID 17974005